Vitamin B6 metabolism in Streptococcus oralis SK10
Subsystem of AGORA2 Streptococcus oralis SK10, a genome-scale metabolic model of Streptococcus oralis SK10, version 2.01. It holds 6 reactions and 7 genes.

reaction | equation | compartment | EC | gene rule | PMID
4HTHRS: 4-Hydroxy-L-threonine synthase | Water + O-Phospho-4-hydroxy-L-threonine -> 4-Hydroxy-L-threonine + hydrogenphosphate | cytosol | 4.2.3.1 | HMPREF1113_RS02475 or WP_000177139.1 | -
E4PD: Erythrose 4-phosphate dehydrogenase | D-Erythrose 4-phosphate + Water + Nicotinamide adenine dinucleotide <-> 4-Phospho-D-erythronate + 2 proton + Nicotinamide adenine dinucleotide - reduced | cytosol | 1.2.1.72 | HMPREF1113_RS11130 | -
PLPS: Pyridoxine biosynthesis glutamine amidotransferase | Glyceraldehyde 3-phosphate + L-glutamine + D-ribulose 5-phosphate(2-) -> L-glutamate + 3 Water + proton + hydrogenphosphate + Pyridoxal 5-phosphate | cytosol | 2.4.2.- | HMPREF1113_RS08900 or HMPREF1113_RS08905 | -
PYDAMK: Pyridoxamine Kinase | ATP + Pyridoxamine -> ADP + proton + Pyridoxamine 5-phosphate | cytosol | 2.7.1.35 | WP_000692409.1 or HMPREF1113_RS10800 | -
PYDXK: Pyridoxal Kinase | ATP + Pyridoxal -> ADP + proton + Pyridoxal 5-phosphate | cytosol | 2.7.1.35 | WP_000692409.1 or HMPREF1113_RS10800 | -
PYDXNK: Pyridoxine Kinase | ATP + Pyridoxine -> ADP + proton + Pyridoxine 5-phosphate | cytosol | 2.7.1.35 | HMPREF1113_RS10800 or WP_000692409.1 | -

Genes: HMPREF1113_RS02475, WP_000177139.1, HMPREF1113_RS11130, HMPREF1113_RS08900, HMPREF1113_RS08905, WP_000692409.1, HMPREF1113_RS10800